gapfilled_cpd00149_c0 (C-CoMP-STC/GEM-mit1002): Glycerolipid metabolism
Organism: an organism or community that the file does not name
5 reactions and 8 genes.
The model file names no subsystems; reactions are grouped by the subsystem or pathway that their identifiers have in BiGG, VMH, KEGG or MetaCyc, so a group may be only a fragment of its pathway.

reaction | equation | compartment | EC | gene rule | PMID
rxn00615_c0: ATP:glycerol 3-phosphotransferase | ATP + Glycerol => ADP + H+ + Glycerol-3-phosphate | cytosol | 2.7.1.30 | 191 | -
rxn00763_c0: Glycerol:NAD+ oxidoreductase | NAD + Glycerol <=> NADH + H+ + D-Glyceraldehyde | cytosol | 1.1.1.-, 1.1.1.1, 1.1.1.21 | 616 or 1394 or 3149 or 358 or 1446 | -
rxn01286_c0: D-Glyceraldehyde:NAD+ oxidoreductase | H2O + NAD + D-Glyceraldehyde => NADH + 2 H+ + Glycerate | cytosol | 1.2.1.3 | 517 or 3212 | -
rxn02235_c0: propane-1,3-diol:NAD+ 1-oxidoreductase | NAD + 1,3-Propanediol <=> NADH + H+ + 3-Hydroxypropanal | cytosol | 1.1.1.202 | - | -
rxn00762_c0: glycerol:NAD+ 2-oxidoreductase | NAD + Glycerol <=> NADH + H+ + Glycerone | cytosol | 1.1.1.6 | - | -